AGORA2 Streptococcus anginosus CCUG 39159: Vitamin A metabolism
Organism: Streptococcus anginosus CCUG 39159
4 reactions and 7 genes.

1. Retinol Dehydrogenase (All-Trans), EC 1.1.1.1, 1.1.1.105
   Nicotinamide adenine dinucleotide + All-trans-Retinol ⇌ proton + Nicotinamide adenine dinucleotide - reduced + All-trans-Retinal  (cytosol)
   Genes: HMPREF1043_RS01085 or HMPREF1043_RS06680 or HMPREF1043_RS07640

2. Retinol Isomerase (11-Cis), EC 5.2.1.7
   All-trans-Retinol ⇌ 11-cis-retinol  (cytosol)
   Genes: WP_003035955.1 or WP_004225021.1

3. Long-Chain-Alcohol O-Fatty-Acyltransferase, EC 2.3.1.75, 2.3.1.76, 2.3.1.135
   Palmitoyl-CoA (n-C16:0CoA) + 11-cis-retinol ⇌ 11-Cis-Retinyl-Palmitate + Coenzyme A  (cytosol)
   Genes: WP_003033320.1 or HMPREF1043_RS00240

4. Acyl-CoA:retinol O-acyltransferase
   Acyl coenzyme A + All-trans-Retinol ⇌ Retinyl Ester + Coenzyme A + proton  (cytosol)
   Genes: WP_003033320.1 or HMPREF1043_RS00240

Genes: WP_003033320.1, HMPREF1043_RS00240, HMPREF1043_RS01085, HMPREF1043_RS06680, HMPREF1043_RS07640, WP_003035955.1, WP_004225021.1